Oleispira_sp_MAG_02_testmultiplegenomes (TheMEMOLab/SalmonMicrobialGenomeAtlas_SMGA): Glycine, serine and threonine metabolism
Organism: an organism or community that the file does not name
16 reactions and 19 genes.
The model file names no subsystems; reactions are grouped by the subsystem or pathway that their identifiers have in BiGG, VMH, KEGG or MetaCyc, so a group may be only a fragment of its pathway.

reaction | equation | compartment | EC | gene rule | PMID
R_rxn00337: ATP L aspartate 4 phosphotransferase | ATP + L-Aspartate ⇌ ADP + 4-Phospho-L-aspartate | cytosol | 2.7.2.4 | Oleispira_sp._MAG_02__testmultiplegenomes.RAST.CDS.406 or Oleispira_sp._MAG_02__testmultiplegenomes.RAST.CDS.351 | -
R_rxn00420: O phospho L serine phosphohydrolase | H2O + O-Phospho-L-serine → Phosphate + L-Serine | cytosol | 3.1.3.3 | Oleispira_sp._MAG_02__testmultiplegenomes.RAST.CDS.1481 or Oleispira_sp._MAG_02__testmultiplegenomes.RAST.CDS.28 or Oleispira_sp._MAG_02__testmultiplegenomes.RAST.CDS.2293 | -
R_rxn00165: L serine ammonia lyase | L-Serine → Pyruvate + Ammonium | cytosol | 4.2.1.13, 4.3.1.17, 4.3.1.19 | Oleispira_sp._MAG_02__testmultiplegenomes.RAST.CDS.2354 | -
R_rxn00692: 5 10 Methylenetetrahydrofolate glycine hydroxymethyltransferase | H2O + Glycine + 5,10-Methylenetetrahydrofolate ⇌ L-Serine + 5,6,7,8-Tetrahydrofolate | cytosol | 2.1.2.1 | Oleispira_sp._MAG_02__testmultiplegenomes.RAST.CDS.1902 | -
R_rxn06600: S aminomethyldihydrolipoylprotein 6S tetrahydrofolate aminomethyltransferase ammonia forming | 5,6,7,8-Tetrahydrofolate + S Aminomethyldihydrolipoylprotein → Ammonium + 5,10-Methylenetetrahydrofolate + Dihydrolipolprotein | cytosol | 2.1.2.10 | Oleispira_sp._MAG_02__testmultiplegenomes.RAST.CDS.1803 and Oleispira_sp._MAG_02__testmultiplegenomes.RAST.CDS.1804 | -
R_rxn01101: 3 Phospho D glycerate NAD plus 2 oxidoreductase | NAD+ + 3-Phospho-D-glycerate ⇌ H+ + NADH + 3-Phosphohydroxypyruvate | cytosol | 1.1.1.95 | Oleispira_sp._MAG_02__testmultiplegenomes.RAST.CDS.402 or Oleispira_sp._MAG_02__testmultiplegenomes.RAST.CDS.1751 or Oleispira_sp._MAG_02__testmultiplegenomes.RAST.CDS.1275 | -
R_rxn02914: 3 Phosphoserine 2 oxoglutarate aminotransferase | 2-Oxoglutarate + O-Phospho-L-serine ⇌ L-Glutamate + 3-Phosphohydroxypyruvate | cytosol | 2.6.1.52 | Oleispira_sp._MAG_02__testmultiplegenomes.RAST.CDS.1553 | -
R_rxn01300: ATP L homoserine O phosphotransferase | ATP + L-Homoserine → H+ + ADP + O-Phospho-L-homoserine | cytosol | 2.7.1.39 | Oleispira_sp._MAG_02__testmultiplegenomes.RAST.CDS.28 or Oleispira_sp._MAG_02__testmultiplegenomes.RAST.CDS.2425 | -
R_rxn01069: O phospho L homoserine phosphate lyase adding waterL threonine forming | H2O + O-Phospho-L-homoserine → Phosphate + L-Threonine | cytosol | 4.2.3.1, 4.2.99.2 | Oleispira_sp._MAG_02__testmultiplegenomes.RAST.CDS.767 | -
R_rxn00737: L threonine ammonia lyase 2 oxobutanoate forming | L-Threonine → Ammonium + 2-Oxobutanoate | cytosol | 4.3.1.19 | Oleispira_sp._MAG_02__testmultiplegenomes.RAST.CDS.2354 | -
R_rxn01301: L Homoserine NAD plus oxidoreductase | NAD+ + L-Homoserine ⇌ H+ + NADH + L-Aspartate 4-semialdehyde | cytosol | 1.1.1.3 | Oleispira_sp._MAG_02__testmultiplegenomes.RAST.CDS.766 | -
R_rxn01302: L homoserine NADP plus oxidoreductase | NADP+ + L-Homoserine ⇌ H+ + NADPH + L-Aspartate 4-semialdehyde | cytosol | 1.1.1.3 | Oleispira_sp._MAG_02__testmultiplegenomes.RAST.CDS.766 | -
R_rxn06377: glycine lipoylprotein oxidoreductase decarboxylating and acceptor aminomethylating | H+ + Glycine + Lipoylprotein → CO2 + S Aminomethyldihydrolipoylprotein | cytosol | 1.4.4.2 | Oleispira_sp._MAG_02__testmultiplegenomes.RAST.CDS.1805 | -
R_rxn10770: R08557 | NAD+ + Choline ⇌ H+ + NADH + Betaine aldehyde | cytosol | 1.1.1.1 | Oleispira_sp._MAG_02__testmultiplegenomes.RAST.CDS.1673 | -
R_rxn01867: p cumic alcohol NAD plus oxidoreductase | H2O + NAD+ + Betaine aldehyde → 2 H+ + NADH + Glycine betaine | cytosol | 1.2.1.8 | Oleispira_sp._MAG_02__testmultiplegenomes.RAST.CDS.1674 | -
R_rxn01868: p Cumic alcohol NADP plus oxidoreductase | H2O + NADP+ + Betaine aldehyde → 2 H+ + NADPH + Glycine betaine | cytosol | 1.2.1.8 | Oleispira_sp._MAG_02__testmultiplegenomes.RAST.CDS.1674 | -